One subsystem of AGORA2 Clostridium bolteae 90B7, a genome-scale metabolic model of Clostridium bolteae 90B7, version 2.01: 5 reactions and 11 genes.

- CDP-3,6-dideoxy-D-glucose <=> CDP-3,6-dideoxy-D-mannose in the cytosol. CDP-3,6-dideoxy-D-glucose 2-epimerase, encoded by HMPREF1096_RS15540 or WP_002567335.1.
- dTTP + D-Glucose 1-phosphate + H+ => dTDP-glucose(2-) + Diphosphate in the cytosol. Glucose-1-Phosphate Thymidylyltransferase (EC 2.7.7.24), encoded by HMPREF1096_RS20585 or WP_002568334.1.
- dTDP-glucose(2-) => dTDP-4-dehydro-6-deoxy-alpha-D-glucose(2-) + H2O in the cytosol. DTDPglucose 4, 6-Dehydratase (EC 4.2.1.46), encoded by WP_002568333.1 or HMPREF1096_RS20580 or HMPREF1096_RS05845 or HMPREF1096_RS11860.
- D-Glucose 6-phosphate + GDP-glucose <=> GDP + H+ + alpha,alpha-Trehalose 6-phosphate in the cytosol. GDPglucose:D-glucose-6-phosphate 1-alpha-D-glucosyltransferase, encoded by WP_002565116.1.
- ADP + H+ + alpha-D-Ribose 5-phosphate <=> ADPribose + phosphate in the cytosol. ADP:D-ribose-5-phosphate adenylyltransferase, encoded by WP_002566600.1 or HMPREF1096_RS11820.

Genes: HMPREF1096_RS15540, WP_002567335.1, HMPREF1096_RS20585, WP_002568334.1, WP_002565116.1, WP_002566600.1, HMPREF1096_RS11820, WP_002568333.1, HMPREF1096_RS20580, HMPREF1096_RS05845, HMPREF1096_RS11860

Subsystem: Nucleotide sugar metabolism